A KEGG organism pathway
Organism: Streptococcus thermophilus MN-ZLW-002 (Prokaryotes > Bacteria > Bacilli > Streptococcus)
Projected from a reference pathway through KEGG orthologs, so not all of it need apply to this organism.

[Reaction sequence 1]
Step 1: Acetyl-CoA <=> Acetyl phosphate. Acetyl-CoA + Orthophosphate <=> CoA + Acetyl phosphate (R00230, EC 2.3.1.8). Catalysed by phosphate acetyltransferase: Y1U_C1355.
Step 2: Acetyl phosphate <=> Acetate. ATP + Acetate <=> ADP + Acetyl phosphate (R00315, EC 2.7.2.1). Catalysed by acetate kinase: Y1U_C1742.

[Reaction sequence 2 (genes listed for only part of it)]
Step 1: CO2 + D-Ribulose 1,5-bisphosphate <=> 3-Phospho-D-glycerate. Reaction R00024. No gene is listed for this step.
Step 2: 3-Phospho-D-glycerate <=> 3-Phospho-D-glyceroyl phosphate. ATP + 3-Phospho-D-glycerate <=> ADP + 3-Phospho-D-glyceroyl phosphate (R01512, EC 2.7.2.3). Catalysed by phosphoglycerate kinase: Y1U_C1670.
Step 3: 3-Phospho-D-glyceroyl phosphate <=> D-Glyceraldehyde 3-phosphate. D-Glyceraldehyde 3-phosphate + Orthophosphate + NAD+ <=> 3-Phospho-D-glyceroyl phosphate + NADH + H+ (R01061, EC 1.2.1.12). Catalysed by glyceraldehyde 3-phosphate dehydrogenase (phosphorylating): Y1U_C1676.
Step 4: D-Glyceraldehyde 3-phosphate <=> Glycerone phosphate (R01015, EC 5.3.1.1). Catalysed by triosephosphate isomerase (TIM): Y1U_C0470.
Step 5: D-Glyceraldehyde 3-phosphate + Glycerone phosphate <=> D-Fructose 1,6-bisphosphate. D-Fructose 1,6-bisphosphate <=> Glycerone phosphate + D-Glyceraldehyde 3-phosphate (R01068, EC 4.1.2.13). Catalysed by fructose-bisphosphate aldolase, class II: Y1U_C1796.
Step 6: D-Fructose 1,6-bisphosphate <=> D-Fructose 6-phosphate. Reaction R00762. No gene is listed for this step.
Step 7: D-Fructose 6-phosphate + D-Glyceraldehyde 3-phosphate <=> D-Erythrose 4-phosphate + D-Xylulose 5-phosphate (R01067, EC 2.2.1.1). Catalysed by transketolase: Y1U_C0294.
Step 8: D-Erythrose 4-phosphate + Glycerone phosphate <=> Sedoheptulose 1,7-bisphosphate. Sedoheptulose 1,7-bisphosphate <=> Glycerone phosphate + D-Erythrose 4-phosphate (R01829, EC 4.1.2.13). Catalysed by fructose-bisphosphate aldolase, class II: Y1U_C1796.
Step 9: From the product of step 7: D-Erythrose 4-phosphate + D-Fructose 6-phosphate <=> Sedoheptulose 7-phosphate + D-Glyceraldehyde 3-phosphate. Reaction R08575. No gene is listed for this step.
Step 10: From the product of step 8: Sedoheptulose 1,7-bisphosphate <=> Sedoheptulose 7-phosphate. Reaction R01845. No gene is listed for this step.
Step 11: Sedoheptulose 7-phosphate + D-Glyceraldehyde 3-phosphate <=> D-Ribose 5-phosphate + D-Xylulose 5-phosphate (R01641, EC 2.2.1.1). Catalysed by transketolase: Y1U_C0294.
Step 12: D-Ribose 5-phosphate <=> D-Ribulose 5-phosphate (R01056, EC 5.3.1.6). Catalysed by ribose 5-phosphate isomerase A: Y1U_C0806.
Step 13: From the product of step 11: D-Xylulose 5-phosphate <=> D-Ribulose 5-phosphate. D-Ribulose 5-phosphate <=> D-Xylulose 5-phosphate (R01529, EC 5.1.3.1). Catalysed by ribulose-phosphate 3-epimerase: Y1U_C1685.
Step 14: D-Ribulose 5-phosphate <=> D-Ribulose 1,5-bisphosphate. Reaction R01523. No gene is listed for this step.

[Reaction sequence 3 (genes listed for only part of it)]
Step 1: beta-D-Glucose 6-phosphate <=> D-Glucono-1,5-lactone 6-phosphate. Reaction R02736 or R10907. No gene is listed for this step.
Step 2: D-Glucono-1,5-lactone 6-phosphate <=> 6-Phospho-D-gluconate. Reaction R02035. No gene is listed for this step.
Step 3: 6-Phospho-D-gluconate <=> D-Ribulose 5-phosphate. Reaction R01528 or R10221. No gene is listed for this step.
Step 4: D-Ribulose 5-phosphate <=> D-Xylulose 5-phosphate. Reaction R01529 (Y1U_C1685), as in step 13 of reaction sequence 2.
Step 5: From the product of step 3: D-Ribulose 5-phosphate <=> D-Ribose 5-phosphate. Reaction R01056 (Y1U_C0806), as in step 12 of reaction sequence 2.
Step 6: D-Ribose 5-phosphate + D-Xylulose 5-phosphate <=> Sedoheptulose 7-phosphate + D-Glyceraldehyde 3-phosphate. Reaction R01641 (Y1U_C0294), as in step 11 of reaction sequence 2.
Step 7: Sedoheptulose 7-phosphate + D-Glyceraldehyde 3-phosphate <=> D-Erythrose 4-phosphate + D-Fructose 6-phosphate. Reaction R08575. No gene is listed for this step.
Step 8: D-Erythrose 4-phosphate + D-Xylulose 5-phosphate <=> D-Fructose 6-phosphate + D-Glyceraldehyde 3-phosphate. Reaction R01067 (Y1U_C0294), as in step 7 of reaction sequence 2.
Step 9: D-Fructose 6-phosphate <=> alpha-D-Glucose 6-phosphate. alpha-D-Glucose 6-phosphate <=> D-Fructose 6-phosphate (R13199, EC 5.3.1.9). Catalysed by glucose-6-phosphate isomerase: Y1U_C0183.
Step 10: alpha-D-Glucose 6-phosphate <=> beta-D-Glucose 6-phosphate (R02739, EC 5.3.1.9). Catalysed by glucose-6-phosphate isomerase: Y1U_C0183.

[Further reactions]
  Acetyl-CoA <=> Malonyl-CoA. ATP + Acetyl-CoA + HCO3- <=> ADP + Orthophosphate + Malonyl-CoA (R00742, EC 6.4.1.2). Catalysed by acetyl-CoA carboxylase, biotin carboxylase subunit: Y1U_C0375; acetyl-CoA carboxylase carboxyl transferase subunit alpha: Y1U_C0377; acetyl-CoA carboxylase carboxyl transferase subunit beta: Y1U_C0376; acetyl-CoA carboxylase biotin carboxyl carrier protein: Y1U_C0373.
  Catechol <=> 2-Hydroxymuconate semialdehyde. Catechol + Oxygen <=> 2-Hydroxymuconate semialdehyde (R00816, EC 1.13.11.2). Catalysed by catechol 2,3-dioxygenase: Y1U_C1264.
  2-Hydroxymuconate <=> gamma-Oxalocrotonate (R03966, EC 5.3.2.6). Catalysed by 4-oxalocrotonate tautomerase: Y1U_C0801.
  4-Methylcatechol <=> 2-Hydroxy-5-methyl-cis,cis-muconic semialdehyde. 4-Methylcatechol + Oxygen <=> 2-Hydroxy-5-methyl-cis,cis-muconic semialdehyde (R05295, EC 1.13.11.2). Catalysed by catechol 2,3-dioxygenase: Y1U_C1264.
  2-Hydroxy-5-methyl-cis,cis-muconate <=> 2-Oxo-5-methyl-cis-muconate (R05389, EC 5.3.2.6). Catalysed by 4-oxalocrotonate tautomerase: Y1U_C0801.
  Phosphoenolpyruvate <=> Oxaloacetate. Orthophosphate + Oxaloacetate <=> H2O + Phosphoenolpyruvate + CO2 (R00345, EC 4.1.1.31). Catalysed by phosphoenolpyruvate carboxylase: Y1U_C0687.
  2-Oxoglutarate <=> Isocitrate. Isocitrate + NADP+ <=> 2-Oxoglutarate + CO2 + NADPH + H+ (R00267, EC 1.1.1.42). Catalysed by isocitrate dehydrogenase: Y1U_C1182.
  Isocitrate <=> cis-Aconitate. Isocitrate <=> cis-Aconitate + H2O (R01900, EC 4.2.1.3). Catalysed by aconitate hydratase: Y1U_C1184.
  cis-Aconitate <=> Citrate. Citrate <=> cis-Aconitate + H2O (R01325, EC 4.2.1.3). Catalysed by aconitate hydratase: Y1U_C1184.
  Oxaloacetate + Acetyl-CoA <=> Citrate. Citrate + CoA <=> Acetyl-CoA + H2O + Oxaloacetate (R00351, EC 2.3.3.1, 2.3.3.5). Catalysed by citrate synthase: Y1U_C1183.
  Isocitrate <=> Oxalosuccinate. Isocitrate + NADP+ <=> Oxalosuccinate + NADPH + H+ (R01899, EC 1.1.1.42). Catalysed by isocitrate dehydrogenase: Y1U_C1182.
  Oxalosuccinate <=> 2-Oxoglutarate. Oxalosuccinate <=> 2-Oxoglutarate + CO2 (R00268, EC 1.1.1.42). Catalysed by isocitrate dehydrogenase: Y1U_C1182.
  2-Oxoglutarate <=> L-Glutamate. L-Glutamate + NADP+ + H2O <=> 2-Oxoglutarate + Ammonia + NADPH + H+ (R00248, EC 1.4.1.4). Catalysed by glutamate dehydrogenase (NADP+): Y1U_C0412.
  Glycine <=> L-Serine. 5,10-Methylenetetrahydrofolate + Glycine + H2O <=> Tetrahydrofolate + L-Serine (R00945, EC 2.1.2.1). Catalysed by glycine hydroxymethyltransferase: Y1U_C0721.
  2-Phospho-D-glycerate <=> Phosphoenolpyruvate. 2-Phospho-D-glycerate <=> Phosphoenolpyruvate + H2O (R00658, EC 4.2.1.11). Catalysed by enolase 1/2/3: Y1U_C0609.
  Formate + Tetrahydrofolate <=> 10-Formyltetrahydrofolate. Tetrahydrofolate + Formate + ATP <=> ADP + Orthophosphate + 10-Formyltetrahydrofolate (R00943, EC 6.3.4.3). Catalysed by formate--tetrahydrofolate ligase: Y1U_C1067.
  10-Formyltetrahydrofolate <=> 5,10-Methenyltetrahydrofolate. 5,10-Methenyltetrahydrofolate + H2O <=> 10-Formyltetrahydrofolate + H+ (R01655, EC 3.5.4.9). Catalysed by methylenetetrahydrofolate dehydrogenase (NADP+) / methenyltetrahydrofolate cyclohydrolase: Y1U_C0588.
  5,10-Methenyltetrahydrofolate <=> 5,10-Methylenetetrahydrofolate. 5,10-Methylenetetrahydrofolate + NADP+ <=> 5,10-Methenyltetrahydrofolate + NADPH (R01220, EC 1.5.1.5). Catalysed by methylenetetrahydrofolate dehydrogenase (NADP+) / methenyltetrahydrofolate cyclohydrolase: Y1U_C0588.
  5,10-Methylenetetrahydrofolate <=> 5-Methyltetrahydrofolate. 5-Methyltetrahydrofolate + NAD+ <=> 5,10-Methylenetetrahydrofolate + NADH + H+ (R07168, EC 1.5.1.54). Catalysed by methylenetetrahydrofolate reductase (NADH): Y1U_C0754.
  L-Aspartate <=> 4-Phospho-L-aspartate. ATP + L-Aspartate <=> ADP + 4-Phospho-L-aspartate (R00480, EC 2.7.2.4). Catalysed by aspartate kinase: Y1U_C0363.
  4-Phospho-L-aspartate <=> L-Aspartate 4-semialdehyde. L-Aspartate 4-semialdehyde + Orthophosphate + NADP+ <=> 4-Phospho-L-aspartate + NADPH + H+ (R02291, EC 1.2.1.11). Catalysed by aspartate-semialdehyde dehydrogenase: Y1U_C1213.
  D-Fructose 6-phosphate <=> D-Fructose 1,6-bisphosphate. ATP + D-Fructose 6-phosphate <=> ADP + D-Fructose 1,6-bisphosphate (R00756, EC 2.7.1.11). Catalysed by 6-phosphofructokinase 1: Y1U_C1100.
  (Z)-But-2-ene-1,2,3-tricarboxylate <=> (2S,3R)-3-Hydroxybutane-1,2,3-tricarboxylate. (2S,3R)-3-Hydroxybutane-1,2,3-tricarboxylate <=> (Z)-But-2-ene-1,2,3-tricarboxylate + H2O (R04425, EC 4.2.1.99). Catalysed by aconitate hydratase A / 2-methylisocitrate dehydratase: Y1U_C1184.
  Pyruvate <=> Phosphoenolpyruvate. ATP + Pyruvate <=> ADP + Phosphoenolpyruvate (R00200, EC 2.7.1.40). Catalysed by pyruvate kinase: Y1U_C1099.
  Pyruvate <=> Acetyl-CoA. Pyruvate + CoA + NAD+ <=> Acetyl-CoA + CO2 + NADH + H+ (R00209, EC 1.2.1.104). Catalysed by pyruvate dehydrogenase E1 component subunit alpha: Y1U_C0871; pyruvate dehydrogenase E1 component subunit beta: Y1U_C0872; dihydrolipoyl dehydrogenase: Y1U_C0874; pyruvate dehydrogenase E2 component (dihydrolipoyllysine-residue acetyltransferase): Y1U_C0873.
  Pyruvate <=> Acetyl-CoA. Acetyl-CoA + Formate <=> CoA + Pyruvate (R00212, EC 2.3.1.54). Catalysed by formate C-acetyltransferase: Y1U_C1552.
  2-Oxoglutarate <=> Succinyl-CoA. 2-Oxoglutarate + CoA + NAD+ <=> Succinyl-CoA + CO2 + NADH + H+ (R08549, EC 1.2.1.105). Catalysed by dihydrolipoyl dehydrogenase: Y1U_C0874.
  3-Phospho-D-glycerate <=> 3-Phosphonooxypyruvate. 3-Phospho-D-glycerate + NAD+ <=> 3-Phosphonooxypyruvate + NADH + H+ (R01513, EC 1.1.1.95). Catalysed by D-3-phosphoglycerate dehydrogenase / 2-oxoglutarate reductase: Y1U_C1422.
  D-Glyceraldehyde 3-phosphate <=> 3-Phospho-D-glycerate. D-Glyceraldehyde 3-phosphate + NADP+ + H2O <=> 3-Phospho-D-glycerate + NADPH + H+ (R01058, EC 1.2.1.9). Catalysed by glyceraldehyde-3-phosphate dehydrogenase (NADP+): Y1U_C1178.
  D-Ribose 5-phosphate <=> 5-Phospho-alpha-D-ribose 1-diphosphate. ATP + D-Ribose 5-phosphate <=> AMP + 5-Phospho-alpha-D-ribose 1-diphosphate (R01049, EC 2.7.6.1). Catalysed by ribose-phosphate pyrophosphokinase: Y1U_C0024, Y1U_C1360.
  L-Serine <=> O-Acetyl-L-serine. L-Serine + Acetyl-CoA <=> O-Acetyl-L-serine + CoA (R00586, EC 2.3.1.30). Catalysed by serine O-acetyltransferase: Y1U_C0076, Y1U_C1014.
  Hydrogen sulfide + O-Acetyl-L-serine <=> Acetate + L-Cysteine. O-Acetyl-L-serine + Hydrogen sulfide <=> L-Cysteine + Acetate (R00897, EC 2.5.1.47). Catalysed by cysteine synthase: Y1U_C0352, Y1U_C1016.
  L-Serine <=> 5,10-Methylenetetrahydromethanopterin. L-Serine + 5,6,7,8-Tetrahydromethanopterin <=> 5,10-Methylenetetrahydromethanopterin + Glycine + H2O (R09099, EC 2.1.2.1). Catalysed by glycine hydroxymethyltransferase: Y1U_C0721.
  2-Phospho-D-glycerate <=> 3-Phospho-D-glycerate (R01518, EC 5.4.2.11). Catalysed by 2,3-bisphosphoglycerate-dependent phosphoglycerate mutase: Y1U_C1108.
  alpha-D-Glucose 6-phosphate <=> beta-D-Fructose 6-phosphate (R02740, EC 5.3.1.9). Catalysed by glucose-6-phosphate isomerase: Y1U_C0183.
  2,3-Dihydroxytoluene <=> 2-Hydroxy-6-keto-2,4-heptadienoate. 2,3-Dihydroxytoluene + Oxygen <=> 2-Hydroxy-6-keto-2,4-heptadienoate (R04089, EC 1.13.11.2). Catalysed by catechol 2,3-dioxygenase: Y1U_C1264.
  L-Aspartate 4-semialdehyde <=> (2S,4S)-4-Hydroxy-2,3,4,5-tetrahydrodipicolinate. L-Aspartate 4-semialdehyde + Pyruvate <=> (2S,4S)-4-Hydroxy-2,3,4,5-tetrahydrodipicolinate + H2O (R10147, EC 4.3.3.7). Catalysed by 4-hydroxy-tetrahydrodipicolinate synthase: Y1U_C1212.
  Urea <=> HCO3- + Ammonia. Urea + 2 H2O <=> HCO3- + 2 Ammonia (R13420, EC 3.5.1.5). Catalysed by urease subunit alpha: Y1U_C0269; urease subunit beta: Y1U_C0268; urease subunit gamma: Y1U_C0267.
  Ammonia <=> L-Glutamine. ATP + L-Glutamate + Ammonia <=> ADP + Orthophosphate + L-Glutamine (R00253, EC 6.3.1.2). Catalysed by glutamine synthetase: Y1U_C1664.
  3'-Phosphoadenylyl sulfate <=> Adenylyl sulfate. 3'-Phosphoadenylyl sulfate + H2O <=> Adenylyl sulfate + Orthophosphate (R00508, EC 3.1.3.7). Catalysed by bifunctional oligoribonuclease and PAP phosphatase NrnA: Y1U_C0714.
  O-Succinyl-L-homoserine + Hydrogen sulfide <=> L-Homocysteine + Succinate (R01288, EC 2.5.1.48). Catalysed by cystathionine gamma-synthase: Y1U_C0337.
  Thiosulfate <=> Sulfite. Thiosulfate + Cyanide ion <=> Sulfite + Thiocyanate (R01931, EC 2.8.1.1). Catalysed by thiosulfate sulfurtransferase: Y1U_C0968.
  D-Glucose 1-phosphate <=> UDP-glucose. UTP + D-Glucose 1-phosphate <=> Diphosphate + UDP-glucose (R00289, EC 2.7.7.9). Catalysed by UTP--glucose-1-phosphate uridylyltransferase: Y1U_C1720.
  O-Phospho-L-serine <=> L-Serine. O-Phospho-L-serine + H2O <=> L-Serine + Orthophosphate (R00582, EC 3.1.3.3). Catalysed by phosphoserine phosphatase: Y1U_C1413.
  Ethanol <=> Acetaldehyde. Ethanol + NAD+ <=> Acetaldehyde + NADH + H+ (R00754, EC 1.1.1.1). Catalysed by alcohol dehydrogenase, propanol-preferring: Y1U_C0988.
  D-Fructose 1-phosphate <=> Glycerone phosphate. D-Fructose 1-phosphate <=> Glycerone phosphate + D-Glyceraldehyde (R02568, EC 4.1.2.13). Catalysed by fructose-bisphosphate aldolase, class II: Y1U_C1796.
  alpha-D-Glucose <=> beta-D-Glucose (R01602, EC 5.1.3.3). Catalysed by aldose 1-epimerase: Y1U_C1307.
  beta-D-Glucose <=> beta-D-Glucose 6-phosphate. ATP + beta-D-Glucose <=> ADP + beta-D-Glucose 6-phosphate (R01600, EC 2.7.1.2). Catalysed by glucokinase: Y1U_C0695.
  alpha-D-Glucose <=> alpha-D-Glucose 6-phosphate. ATP + alpha-D-Glucose <=> ADP + alpha-D-Glucose 6-phosphate (R01786, EC 2.7.1.2). Catalysed by glucokinase: Y1U_C0695.
  D-Glucose 1-phosphate <=> alpha-D-Glucose 6-phosphate (R00959, EC 5.4.2.2). Catalysed by phosphoglucomutase: Y1U_C1071.
  Benzoyl phosphate <=> Benzoate. Benzoyl phosphate + H2O <=> Benzoate + Orthophosphate (R01421, EC 3.6.1.7). Catalysed by acylphosphatase: Y1U_C0235.
  L-Homoserine <=> O-Phospho-L-homoserine. ATP + L-Homoserine <=> ADP + O-Phospho-L-homoserine (R01771, EC 2.7.1.39). Catalysed by homoserine kinase: Y1U_C0452.
  O-Phospho-L-homoserine <=> L-Threonine. O-Phospho-L-homoserine + H2O <=> L-Threonine + Orthophosphate (R01466, EC 4.2.3.1). Catalysed by threonine synthase: Y1U_C1764.
  L-Homoserine <=> L-Aspartate 4-semialdehyde. L-Homoserine + NAD+ <=> L-Aspartate 4-semialdehyde + NADH + H+ (R01773, EC 1.1.1.3). Catalysed by homoserine dehydrogenase: Y1U_C0451.
  L-Homoserine <=> L-Aspartate 4-semialdehyde. L-Homoserine + NADP+ <=> L-Aspartate 4-semialdehyde + NADPH + H+ (R01775, EC 1.1.1.3). Catalysed by homoserine dehydrogenase: Y1U_C0451.
  L-Homoserine <=> O-Succinyl-L-homoserine. Succinyl-CoA + L-Homoserine <=> CoA + O-Succinyl-L-homoserine (R01777, EC 2.3.1.46). Catalysed by homoserine O-succinyltransferase/O-acetyltransferase: Y1U_C1125.
  (S)-Lactate <=> Pyruvate. (S)-Lactate + NAD+ <=> Pyruvate + NADH + H+ (R00703, EC 1.1.1.27). Catalysed by L-lactate dehydrogenase: Y1U_C0619, Y1U_C1197.
  meso-2,6-Diaminoheptanedioate <=> L-Lysine. meso-2,6-Diaminoheptanedioate <=> L-Lysine + CO2 (R00451, EC 4.1.1.20). Catalysed by diaminopimelate decarboxylase: Y1U_C0241.
  D-Fructose <=> D-Fructose 1-phosphate. Protein N(pi)-phospho-L-histidine + D-Fructose <=> Protein histidine + D-Fructose 1-phosphate (R03232, EC 2.7.1.202). Catalysed by fructose PTS system EIIBC or EIIC component: Y1U_C0392.
  O-Phospho-L-serine <=> 3-Phosphonooxypyruvate. O-Phospho-L-serine + 2-Oxoglutarate <=> 3-Phosphonooxypyruvate + L-Glutamate (R04173, EC 2.6.1.52). Catalysed by phosphoserine aminotransferase: Y1U_C1424.
  2,3,4,5-Tetrahydrodipicolinate <=> (2S,4S)-4-Hydroxy-2,3,4,5-tetrahydrodipicolinate. 2,3,4,5-Tetrahydrodipicolinate + NAD+ + H2O <=> (2S,4S)-4-Hydroxy-2,3,4,5-tetrahydrodipicolinate + NADH + H+ (R04198, EC 1.17.1.8). Catalysed by 4-hydroxy-tetrahydrodipicolinate reductase: Y1U_C0407.
  2,3,4,5-Tetrahydrodipicolinate <=> (2S,4S)-4-Hydroxy-2,3,4,5-tetrahydrodipicolinate. 2,3,4,5-Tetrahydrodipicolinate + NADP+ + H2O <=> (2S,4S)-4-Hydroxy-2,3,4,5-tetrahydrodipicolinate + NADPH + H+ (R04199, EC 1.17.1.8). Catalysed by 4-hydroxy-tetrahydrodipicolinate reductase: Y1U_C0407.
  2,3,4,5-Tetrahydrodipicolinate <=> N-Succinyl-2-L-amino-6-oxoheptanedioate. Succinyl-CoA + 2,3,4,5-Tetrahydrodipicolinate + H2O <=> CoA + N-Succinyl-2-L-amino-6-oxoheptanedioate (R04365, EC 2.3.1.117). Catalysed by 2,3,4,5-tetrahydropyridine-2,6-dicarboxylate N-succinyltransferase: Y1U_C1724.
  N-Succinyl-LL-2,6-diaminoheptanedioate <=> N-Succinyl-2-L-amino-6-oxoheptanedioate. N-Succinyl-LL-2,6-diaminoheptanedioate + 2-Oxoglutarate <=> N-Succinyl-2-L-amino-6-oxoheptanedioate + L-Glutamate (R04475, EC 2.6.1.17). Catalysed by acetylornithine/N-succinyldiaminopimelate aminotransferase: Y1U_C0449.
  3-Sulfocatechol <=> 2-Hydroxymuconate. 3-Sulfocatechol + Oxygen + H2O <=> 2-Hydroxymuconate + Sulfite (R07795, EC 1.13.11.2). Catalysed by catechol 2,3-dioxygenase: Y1U_C1264.
  trans-3-Chloro-2-propene-1-ol <=> trans-3-Chloroallyl aldehyde. trans-3-Chloro-2-propene-1-ol + NAD+ <=> trans-3-Chloroallyl aldehyde + NADH + H+ (R05233, EC 1.1.1.1). Catalysed by alcohol dehydrogenase, propanol-preferring: Y1U_C0988.
  cis-3-Chloro-2-propene-1-ol <=> cis-3-Chloroallyl aldehyde. cis-3-Chloro-2-propene-1-ol + NAD+ <=> cis-3-Chloroallyl aldehyde + NADH + H+ (R05234, EC 1.1.1.1). Catalysed by alcohol dehydrogenase, propanol-preferring: Y1U_C0988.
  3-Vinylcatechol <=> 2-Hydroxy-6-oxoocta-2,4,7-trienoate. 3-Vinylcatechol + Oxygen <=> 2-Hydroxy-6-oxoocta-2,4,7-trienoate (R05404, EC 1.13.11.2). Catalysed by catechol 2,3-dioxygenase: Y1U_C1264.
  4-Chlorocatechol <=> 5-Chloro-2-hydroxymuconic semialdehyde. 4-Chlorocatechol + Oxygen <=> 5-Chloro-2-hydroxymuconic semialdehyde (R05406, EC 1.13.11.2). Catalysed by catechol 2,3-dioxygenase: Y1U_C1264.
  1-Hydroxymethylnaphthalene <=> 1-Naphthaldehyde. 1-Hydroxymethylnaphthalene + NAD+ <=> 1-Naphthaldehyde + NADH + H+ (R06917, EC 1.1.1.1). Catalysed by alcohol dehydrogenase, propanol-preferring: Y1U_C0988.
  (2-Naphthyl)methanol <=> 2-Naphthaldehyde. (2-Naphthyl)methanol + NAD+ <=> 2-Naphthaldehyde + NADH + H+ (R06927, EC 1.1.1.1). Catalysed by alcohol dehydrogenase, propanol-preferring: Y1U_C0988.

The pathway described above: Microbial metabolism in diverse environments - Streptococcus thermophilus MN-ZLW-002
KEGG pathway stw01120
Class: Pathway map

[Modules complete in this genome]
  Phosphate acetyltransferase-acetate kinase pathway, acetyl-CoA => acetate (M00579)
